Arginine and proline metabolism in Porphyromonas cangingivalis
Subsystem of 36874.15 (emmamglass/ProbioticsAndWomensHealth), a genome-scale metabolic model of Porphyromonas cangingivalis. It holds 15 reactions and 16 genes.
The model file names no subsystems; reactions are grouped by the subsystem or pathway that their identifiers have in BiGG, VMH, KEGG or MetaCyc, so a group may be only a fragment of its pathway.
Gene identifiers with a prefix, such as pgt:PGTDC60_0506, appear to be sequence matches in KEGG and can belong to other species.

1. ARGININE-DEIMINASE-RXN (rxn33448_c), EC 3.5.3.6
   L-Arginine + H2O => Citrulline + NH3  (cytosol)
   Genes: pgt:PGTDC60_0506

2. ARGDC (rxn35371_c), EC 4.1.1.19
   L-Arginine + H+ <=> CO2 + Agmatine  (cytosol)
   Genes: pcag:NCTC12856_00142

3. AGMATINE-DEIMINASE-RXN (rxn30602_c), EC 3.5.3.12
   Agmatine + H2O => NH3 + N-Carbamoylputrescine  (cytosol)
   Genes: pgn:PGN_0257

4. N-Carbamoylputrescine amidohydrolase (rxn00853_c), EC 3.5.1.53
   N-Carbamoylputrescine + H2O + 2 H+ => CO2 + NH3 + Putrescine  (cytosol)
   Genes: pcag:NCTC12856_00391

5. Ornithine Decarboxylase (rxn31977_c), EC 4.1.1.17
   Ornithine + H+ => Putrescine + CO2  (cytosol)
   Genes: nsh:GXM_10276

6. carboxyspermidine carboxy-lyase (spermidine-forming) (rxn15949_c), EC 4.1.1.-, 4.1.1.96
   (2S)-2-amino-5-[(3-aminopropyl)amino]pentanoate + H+ => Spermidine + CO2  (cytosol)
   Genes: pcag:NCTC12856_00358

7. carboxynorspermidine carboxy-lyase (norspermidine-forming) (rxn15950_c), EC 4.1.1.-, 4.1.1.96
   (2S)-2-amino-4-[(3-aminopropyl)amino]butanoate + H+ => Bis(3-aminopropyl)amine + CO2  (cytosol)
   Genes: pcag:NCTC12856_00358

8. Creatinine iminohydrolase (rxn02090_c), EC 3.5.4.1, 3.5.4.21
   Creatinine + H2O + H+ <=> N-Methylhydantoin + NH3  (cytosol)
   Genes: loki:Lokiarch_40350

9. 4-Guanidinobutanamide amidohydrolase (rxn38142_c), EC 3.5.1.4
   4-Guanidinobutanamide + H2O => 4-Guanidinobutanoate + NH3  (cytosol)
   Genes: vei:Veis_0353 or lagg:B0E33_10030

10. 5-Aminopentanoate:lipoate oxidoreductase (cyclizing) (rxn15368_c), EC 1.21.4.1
   (R)-Lipoic acid + 5-Aminopentanoate <=> D-Proline + Dihydrolipoate  (cytosol)
   Genes: prq:CYG50_20115

11. L-Ornithine:2-oxo-acid aminotransferase (rxn33315_c), EC 2.6.1.13
   2-Oxoglutarate + Ornithine <=> L-Glutamate5-semialdehyde + L-Glutamate  (cytosol)
   Genes: pcag:NCTC12856_00634

12. Amino-Acid N-Acetyltransferase (rxn33610_c), EC 2.3.1.1
   Acetyl-CoA + L-Glutamate => N-Acetyl-L-glutamate + CoA + H+  (cytosol)
   Genes: aex:Astex_3822 or mba:Mbar_A0723

13. L-Glutamate 5-semialdehyde:NAD+ oxidoreductase (rxn33820_c), EC 1.2.1.88, 1.5.1.12
   H2O + NAD + L-Glutamate5-semialdehyde <=> NADH + L-Glutamate + 2 H+  (cytosol)
   Genes: theu:HPC62_07530 or pcag:NCTC12856_00636

14. L-erythro-4-Hydroxyglutamate:NAD+ oxidoreductase (rxn03424_c), EC 1.5.1.12, 1.5.99.8
   4-Hydroxy-L-glutamate + NADH + 2 H+ <=> L-4-Hydroxyglutamatesemialdehyde + H2O + NAD  (cytosol)
   Genes: theu:HPC62_07530 or pcag:NCTC12856_00636

15. N-Acetyl-G-Glutamyl-Phosphate Reductase, Irreversible, Mitochondrial (rxn30339_c), EC 1.2.1.38
   n-acetylglutamyl-phosphate + NADPH + H+ <=> 2-Acetamido-5-oxopentanoate + NADP + Phosphate  (cytosol)
   Genes: pcag:NCTC12856_00744